# Cardiolipin Biosynthesis CL(18:1(11Z)/22:6(4Z,7Z,10Z,13Z,16Z,19Z)/18:1(9Z)/20:4(5Z,8Z,11Z,14Z)) (SMP0070755, PW071771)

Organism: Mus musculus
Category: Metabolic

## Reactions and transport
1. NADH + Dihydroxyacetone phosphate + Hydrogen Ion => NAD + Glycerol 3-phosphate; enzyme: Glycerol-3-phosphate dehydrogenase [NAD(+)], cytoplasmic (Gpd1)
2. Glycerol 3-phosphate + cis-Vaccenoyl-CoA => Coenzyme A + LPA(18:1(11Z)/0:0); enzyme: Glycerol-3-phosphate acyltransferase 1, mitochondrial (Gpam)
3. Docosahexaenoyl-CoA + LPA(18:1(11Z)/0:0) => Coenzyme A + PA(18:1(11Z)/22:6(4Z,7Z,10Z,13Z,16Z,19Z)); enzyme: 1-acyl-sn-glycerol-3-phosphate acyltransferase epsilon (Agpat5)
4. Transport: PA(18:1(11Z)/22:6(4Z,7Z,10Z,13Z,16Z,19Z)) [Mitochondrial Outer Membrane] => PA(18:1(11Z)/22:6(4Z,7Z,10Z,13Z,16Z,19Z)) [Mitochondrial Inner Membrane]
5. Cytidine triphosphate + PA(18:1(11Z)/22:6(4Z,7Z,10Z,13Z,16Z,19Z)) => CDP-DG(18:1(11Z)/22:6(4Z,7Z,10Z,13Z,16Z,19Z)) + Pyrophosphate; enzyme: Phosphatidate cytidylyltransferase 2 (Cds2); EC 2.7.7.41
6. CDP-DG(18:1(11Z)/22:6(4Z,7Z,10Z,13Z,16Z,19Z)) + Glycerol 3-phosphate => Cytidine monophosphate + PGP(18:1(11Z)/22:6(4Z,7Z,10Z,13Z,16Z,19Z)); enzyme: CDP-diacylglycerol--glycerol-3-phosphate 3-phosphatidyltransferase, mitochondrial (Pgs1); EC 2.7.8.5
7. Water + PGP(18:1(11Z)/22:6(4Z,7Z,10Z,13Z,16Z,19Z)) => Phosphate + PG(18:1(11Z)/22:6(4Z,7Z,10Z,13Z,16Z,19Z)); enzyme: Phosphatidylglycerophosphatase and protein-tyrosine phosphatase 1 (Ptpmt1)
8. CDP-DG(18:1(9Z)/20:4(5Z,8Z,11Z,14Z)) + PG(18:1(11Z)/22:6(4Z,7Z,10Z,13Z,16Z,19Z)) => Cytidine monophosphate + CL(18:1(11Z)/22:6(4Z,7Z,10Z,13Z,16Z,19Z)/18:1(9Z)/20:4(5Z,8Z,11Z,14Z)); enzyme: Cardiolipin synthase (CMP-forming) (Crls1)

## Linked pathways
Glycolysis via Dihydroxyacetone phosphate

## Proteins
Glycerol-3-phosphate acyltransferase 1, mitochondrial (Gpam, Q61586); Phosphatidylglycerophosphatase and protein-tyrosine phosphatase 1 (Ptpmt1, Q66GT5); CDP-diacylglycerol--glycerol-3-phosphate 3-phosphatidyltransferase, mitochondrial (Pgs1, Q8BHF7); Phosphatidate cytidylyltransferase 2 (Cds2, Q99L43); 1-acyl-sn-glycerol-3-phosphate acyltransferase epsilon (Agpat5, Q9D1E8); Cardiolipin synthase (CMP-forming) (Crls1, Q80ZM8); Glycerol-3-phosphate dehydrogenase [NAD(+)], cytoplasmic (Gpd1, P13707)

## Metabolites
CDP-DG(18:1(11Z)/22:6(4Z,7Z,10Z,13Z,16Z,19Z)); CDP-DG(18:1(9Z)/20:4(5Z,8Z,11Z,14Z)); CL(18:1(11Z)/22:6(4Z,7Z,10Z,13Z,16Z,19Z)/18:1(9Z)/20:4(5Z,8Z,11Z,14Z)); Coenzyme A; Cytidine monophosphate; Cytidine triphosphate; Dihydroxyacetone phosphate; Docosahexaenoyl-CoA; Glycerol 3-phosphate; Hydrogen Ion; LPA(18:1(11Z)/0:0); NAD; NADH; PA(18:1(11Z)/22:6(4Z,7Z,10Z,13Z,16Z,19Z)); PG(18:1(11Z)/22:6(4Z,7Z,10Z,13Z,16Z,19Z)); PGP(18:1(11Z)/22:6(4Z,7Z,10Z,13Z,16Z,19Z)); Phosphate; Pyrophosphate; Water; cis-Vaccenoyl-CoA

## Summary
Cardiolipin (CL) is an important component of the inner mitochondrial membrane where it constitutes about 20% of the total lipid composition. It is essential for the optimal function of numerous enzymes that are involved in mitochondrial energy metabolism (Wikipedia). Cardiolipin biosynthesis occurs mainly in the mitochondria, but there also exists an alternative synthesis route for CDP-diacylglycerol that takes place in the endoplasmic reticulum. This second route may supplement this pathway. All membrane-localized enzymes are coloured dark green in the image. First, dihydroxyacetone phosphate (or glycerone phosphate) from glycolysis is used by the cytosolic enzyme glycerol-3-phosphate dehydrogenase [NAD(+)] to synthesize sn-glycerol 3-phosphate. Second, the mitochondrial outer membrane enzyme glycerol-3-phosphate acyltransferase esterifies an acyl-group to the sn-1 position of sn-glycerol 3-phosphate to form 1-acyl-sn-glycerol 3-phosphate (lysophosphatidic acid or LPA). Third, the enzyme 1-acyl-sn-glycerol-3-phosphate acyltransferase converts LPA into phosphatidic acid (PA or 1,2-diacyl-sn-glycerol 3-phosphate) by esterifying an acyl-group to the sn-2 position of the glycerol backbone. PA is then transferred to the inner mitochondrial membrane to continue cardiolipin synthesis. Fourth, magnesium-dependent phosphatidate cytidylyltransferase catalyzes the conversion of PA into CDP-diacylglycerol. Fifth, CDP-diacylglycerol--glycerol-3-phosphate 3-phosphatidyltransferase synthesizes phosphatidylglycerophosphate (PGP). Sixth, phosphatidylglycerophosphatase and protein-tyrosine phosphatase dephosphorylates PGP to form phosphatidylglycerol (PG). Last, cardiolipin synthase catalyzes the synthesis of cardiolipin by transferring a phosphatidyl group from a second CDP-diacylglycerol to PG. It requires a divalent metal cation cofactor.